Model Exported from COBRA Toolbox (VorholtLab/PhyllosphereDynamics): Aminosugar metabolism
Organism: an organism or community that the file does not name
7 reactions and 7 genes.

- N-Acetyl-D-glucosamine + ATP => N-Acetyl-D-glucosamine 6-phosphate + ADP + H+ in the cytosol. N-acetylglucosamine kinase (EC 2.7.1.59), no gene assigned.
- N-Acetyl-D-glucosamine 6-phosphate + H_2O => Acetate + D-Glucosamine 6-phosphate in the cytosol. N-acetylglucosamine-6-phosphate deacetylase (EC 3.5.1.25), encoded by WP_056438191.1.
- D-Fructose 6-phosphate + L-Glutamine => D-Glucosamine 6-phosphate + L-Glutamate in the cytosol. Glutamine-fructose-6-phosphate transaminase (EC 2.6.1.16), encoded by WP_055975015.1.
- N-Acetyl-D-glucosamine 1-phosphate + H+ + UTP => Diphosphate + UDP-N-acetyl-D-glucosamine in the cytosol. UDP-N-acetylglucosamine diphosphorylase (EC 2.7.7.23), encoded by WP_055974203.1.
- H_2O + UDP-N-acetyl-D-glucosamine <=> N-Acetyl-D-mannosamine + H+ + UDP in the cytosol. UDP-N-acetyl-D-glucosamine 2-epimerase (Hydrolysis) (EC 3.2.1.183, 5.1.3.14, 5.1.3.7), encoded by WP_056429946.1 or WP_056435175.1.
- Phosphoenolpyruvate + UDP-N-acetyl-D-glucosamine => Phosphate + UDP-N-acetyl-3-O-(1-carboxyvinyl)-D-glucosamine in the cytosol. UDP-N-acetylglucosamine 1-carboxyvinyltransferase, encoded by WP_056438739.1.
- Phosphoenolpyruvate + UDP-N-acetyl-D-glucosamine => Phosphate + UDP-N-acetyl-3-O-(1-carboxyvinyl)-D-glucosamine in the cytosol. UDP-N-acetylglucosamine 1-carboxyvinyltransferase (EC 2.5.1.7), encoded by WP_055971815.1.